A KEGG organism pathway
Organism: Vibrio sp. D3 (Prokaryotes > Bacteria > other Gammaproteobacteria > Vibrio)
Genes are placed on KEGG's reference pathway by orthology. The organism may not use every step.
Only part of this genome's gene assignments is listed here.

Reaction sequence 1 (genes listed for only part of it):
1. Pyruvate => (R)-2-Methylmalate. Reaction R07399.
2. (R)-2-Methylmalate <=> 2-Methylmaleate. (R)-2-Methylmalate <=> 2-Methylmaleate + H2O (R03896, EC 4.2.1.35). Catalysed by 3-isopropylmalate/(R)-2-methylmalate dehydratase large subunit: leuC (ACHFJ9_09705); 3-isopropylmalate/(R)-2-methylmalate dehydratase small subunit: leuD (ACHFJ9_09700).
3. 2-Methylmaleate <=> D-erythro-3-Methylmalate. 2-Methylmaleate + H2O <=> D-erythro-3-Methylmalate (R03898, EC 4.2.1.35). Catalysed by 3-isopropylmalate/(R)-2-methylmalate dehydratase large subunit: leuC; 3-isopropylmalate/(R)-2-methylmalate dehydratase small subunit: leuD.
4. D-erythro-3-Methylmalate <=> 2-Oxobutanoate. 2-Oxobutanoate + CO2 + NADH + H+ <=> D-erythro-3-Methylmalate + NAD+ (R00994, EC 1.1.1.85). Catalysed by 3-isopropylmalate dehydrogenase: leuB (ACHFJ9_09710).

Further reactions:
* Pyruvate => (S)-2-Acetolactate. (S)-2-Acetolactate + CO2 <=> 2 Pyruvate (R00226, EC 2.2.1.6). Catalysed by acetolactate synthase I/III small subunit: ilvN (ACHFJ9_09750); acetolactate synthase II small subunit: ilvM (ACHFJ9_23000).
* Itaconate <=> Itaconyl-CoA. ATP + Itaconate + CoA <=> ADP + Orthophosphate + Itaconyl-CoA (R02404, EC 6.2.1.5). Catalysed by succinyl-CoA synthetase alpha subunit: sucD (ACHFJ9_12305); succinyl-CoA synthetase beta subunit: sucC (ACHFJ9_12300).

Name of this pathway: C5-Branched dibasic acid metabolism - Vibrio sp. D3
KEGG pathway vii00660
Class: Metabolism > Carbohydrate metabolism
